Pantothenate and CoA biosynthesis in Saccharomyces cerevisiae S288C
Subsystem of RM11 (cdanielmachado/yeast_36_strains), a genome-scale metabolic model of Saccharomyces cerevisiae S288C. It holds 10 reactions and 7 genes.
The model file names no subsystems; reactions are grouped by the subsystem or pathway that their identifiers have in BiGG, VMH, KEGG or MetaCyc, so a group may be only a fragment of its pathway.

1. Acyl carrier protein synthase  mitochondrial, EC 3, 3.6.1.-
   CoA + H2O -> 2 H+ + Pantetheine 4'-phosphate + Adenosine 3',5'-bisphosphate  (mitochondria)
   Genes: PPT2 [YPL148C]

2. Panthetheine phosphate adenylyltransferase, EC 2.7.7.3
   ATP + H+ + Pantetheine 4'-phosphate -> Dephospho-CoA + Diphosphate  (mitochondria)

3. Dephospho CoA kinase  mitochondrial, EC 2.7.1.24
   ATP + Dephospho-CoA -> ADP + CoA + H+  (mitochondria)

4. Biotin synthase, EC 2.8.1.6
   Dethiobiotin + Sulfur <-> Biotin + 2 H+  (cytosol)
   Genes: BIO2 [YGR286C]

5. CoA hydrolase  peroxisomal, EC 3, 3.6.1.-
   CoA + H2O -> 2 H+ + Pantetheine 4'-phosphate + Adenosine 3',5'-bisphosphate  (peroxisome/glyoxysome)
   Genes: PCD1 [YLR151C]

6. 2 dehydropantoate 2 reductase  mitochondrial, EC 1.1.1.169
   2-Dehydropantoate + H+ + NADPH -> NADP+ + (R)-Pantoate  (mitochondria)
   Genes: ILV5 [YLR355C]

7. Poylamine oxidase, EC 1.5.3.16
   N1 Acetylspermine + H2O + O2 -> N1-Acetylspermidine + 3 Aminopropanal + Hydrogen peroxide  (cytosol)
   Genes: FMS1 [YMR020W]

8. Polyamine oxidase
   N1-Acetylspermidine + H2O + O2 -> 3 Aminopropanal + N Acetylputrescine + Hydrogen peroxide  (cytosol)
   Genes: FMS1 [YMR020W]

9. Aldehyde dehydrogenase  3 aminopropanal  NAD, EC 1.2.1, 1.2.1.19, 1.2.1.3
   3 Aminopropanal + H2O + NAD+ -> Beta-Alanine + 2 H+ + NADH  (cytosol)
   Genes: ALD2 [YMR170C] or ALD3 [YMR169C]

10. Poylamine oxidase, EC 1.5.3.16, 1.5.3.17
   H2O + O2 + Spermine -> 3 Aminopropanal + Hydrogen peroxide + Spermidine  (cytosol)
   Genes: FMS1 [YMR020W]

Genes: PPT2, ALD2, ALD3, BIO2, PCD1, ILV5, FMS1